Reactions with no subsystem in Burkholderia pseudomallei (strain K96243) (part 4 of 7)
Subsystem of Path2Models BMID000000140700, a genome-scale metabolic model of Burkholderia pseudomallei (strain K96243). It holds 877 reactions and 701 genes.

369. MNXR62612_i
   Thiamine diphosphate + a [pyruvate dehydrogenase E2 protein] N6-S-acetyldihydrolipoyl-L-lysine <=> a [pyruvate dehydrogenase E2 protein] N6-lipoyl-L-lysine + 2-Hydroxyethyl-ThPP  (intracellular)
   Genes: MetaCyc_GJNI_5206_MONOMER or MetaCyc_GJNI_5282_MONOMER or MetaCyc_GJNI_2355_MONOMER

370. MNXR24110_i, EC 1.8.1.4
   H(+) + NADH(2-) + a [pyruvate dehydrogenase E2 protein] N6-lipoyl-L-lysine <=> a [pyruvate dehydrogenase E2 protein] N6-dihydrolipoyl-L-lysine + NAD(+)  (intracellular)
   Genes: MetaCyc_GJNI_5206_MONOMER or MetaCyc_GJNI_5855_MONOMER or MetaCyc_GJNI_1948_MONOMER

371. MNXR24111_i, EC 2.3.1.12
   CoA + a [pyruvate dehydrogenase E2 protein] N6-S-acetyldihydrolipoyl-L-lysine <=> a [pyruvate dehydrogenase E2 protein] N6-dihydrolipoyl-L-lysine + acetyl-CoA(4-)  (intracellular)
   Genes: MetaCyc_GJNI_5206_MONOMER or MetaCyc_GJNI_2354_MONOMER

372. MNXR55828_i, EC 2.3.1.12
   (R)-dihydrolipoamide + acetyl-CoA(4-) <=> CoA + S-acetyldihydrolipoamide  (intracellular)
   Genes: MetaCyc_GJNI_2354_MONOMER

373. Acetyl-CoA:kanamycin-B N6'-acetyltransferase, EC 2.3.1.82
   H(+) + CoA + N(6')-acetylkanamycin B(4+) <=> acetyl-CoA(4-) + kanamycin B(5+)  (intracellular)
   Genes: MetaCyc_GJNI_3795_MONOMER

374. MNXR22346_i, EC 3.1.2.-
   H2O + 3-[(3aS,4S,5R,7aS)-5-hydroxy-7a-methyl-1-oxo-octahydro-1H-inden-4-yl]-3-oxopropanoyl-CoA <=> H(+) + 3-[(3aS,4S,5R,7aS)-5-hydroxy-7a-methyl-1-oxo-octahydro-1H-indene-4-carboxylate + acetyl-CoA(4-)  (intracellular)

375. MNXR1597_i, EC 2.3.1.57, 2.6.1.29
   H(+) + CoA + N(1)-acetylsperminium(3+) <=> acetyl-CoA(4-) + spermine(4+)  (intracellular)
   Genes: MetaCyc_GJNI_97_MONOMER

376. MNXR4886_i, EC 2.3.1.57
   H(+) + CoA + N(1)-acetylspermidine <=> spermidine(3+) + acetyl-CoA(4-)  (intracellular)
   Genes: MetaCyc_GJNI_97_MONOMER

377. MNXR20296_i, EC 2.3.1.57
   H(+) + CoA + Aliphatic-N-Acetyl-Diamines <=> an aliphatic α,ω-diamine + acetyl-CoA(4-)  (intracellular)
   Genes: MetaCyc_GJNI_97_MONOMER

378. MNXR63875_i, EC 6.4.1.2
   a biotinylated [BCCP dimer] + malonyl-CoA <=> a carboxylated-biotinylated [BCCP dimer] + acetyl-CoA(4-)  (intracellular)
   Genes: MetaCyc_GJNI_3728_MONOMER or MetaCyc_GJNI_5266_MONOMER or MetaCyc_GJNI_2293_MONOMER or MetaCyc_GJNI_3060_MONOMER

379. MNXR63950_i, EC 2.3.1.16, 2.3.1.n11
   CoA + 3-oxo-5,6-dehydrosuberyl-CoA <=> acetyl-CoA(4-) + 2,3-dehydroadipyl-CoA  (intracellular)
   Genes: MetaCyc_GJNI_3126_MONOMER

380. MNXR63951_i, EC 4.2.1.17
   H2O + 2,3-dehydroadipyl-CoA <=> 3-hydroxyadipyl-CoA  (intracellular)
   Genes: MetaCyc_GJNI_4172_MONOMER or MetaCyc_GJNI_4262_MONOMER or MetaCyc_GJNI_5531_MONOMER or MetaCyc_GJNI_5610_MONOMER or MetaCyc_GJNI_426_MONOMER or MetaCyc_GJNI_4171_MONOMER or MetaCyc_GJNI_4332_MONOMER or MetaCyc_GJNI_4555_MONOMER or MetaCyc_GJNI_5012_MONOMER or MetaCyc_GJNI_398_MONOMER or MetaCyc_GJNI_664_MONOMER or MetaCyc_GJNI_1256_MONOMER or MetaCyc_GJNI_1897_MONOMER or MetaCyc_GJNI_3124_MONOMER or MetaCyc_GJNI_3127_MONOMER

381. MNXR62625_i, EC 2.3.1.9
   CoA + β-ketovaleryl-CoA <=> acetyl-CoA(4-) + propanoyl-CoA  (intracellular)
   Genes: MetaCyc_GJNI_62_MONOMER or MetaCyc_GJNI_378_MONOMER or MetaCyc_GJNI_663_MONOMER or MetaCyc_GJNI_1464_MONOMER or MetaCyc_GJNI_1573_MONOMER

382. MNXR61479_i, EC 1.2.7.2
   CO(2) + reduced ferredoxin + propanoyl-CoA <=> CoA + 2-oxobutanoate + oxidized ferredoxin  (intracellular)
   Genes: MetaCyc_GJNI_363_MONOMER

383. RXN-14033
   alpha-aminobutyric acid + H2O <=> 2-oxobutanoate + NH4(+) + 2 H(+)  (intracellular)
   Genes: MetaCyc_GJNI_4468_MONOMER

384. MNXR21397_i, EC 6.3.1.-
   H(+) + diphosphate(3-) + N-acetylmuramoyl-L-alanyl-D-isoglutaminyl-N-(β-D-asparaginyl)-L-lysyl-D-alanyl-D-alanine-diphosphoundecaprenyl-N-acetylglucosamine + AMP <=> N-acetylmuramoyl-L-alanyl-D-isoglutaminyl-N-(β-D-asparatyl)-L-lysyl-D-alanyl-D-alanine-diphosphoundecaprenyl-N-acetylglucosamine + NH4(+) + ATP  (intracellular)
   Genes: MetaCyc_GJNI_4228_MONOMER

385. MNXR24226_i
   H(+) + NH4(+) <=> NH4(+)  (intracellular)

386. MNXR49238_i, EC 1.4.5.-
   NH4(+) + pyruvate + an electron-transfer-related quinol <=> D-alanine zwitterion + H2O + an electron-transfer-related quinone  (intracellular)

387. MNXR49865_i, EC 1.1.5.3
   glycerone phosphate + an electron-transfer-related quinol <=> an electron-transfer-related quinone + sn-glycerol 3-phosphate(2-)  (intracellular)
   Genes: MetaCyc_GJNI_702_MONOMER

388. MNXR49244_i, EC 1.1.5.-
   pyruvate + an electron-transfer-related quinol <=> an electron-transfer-related quinone + (R)-lactate  (intracellular)

389. MNXR62325_i, EC 1.4.5.1
   H2O + an electron-transfer-related quinone + a D-amino acid <=> NH4(+) + a 2-oxocarboxylate + an electron-transfer-related quinol  (intracellular)
   Genes: MetaCyc_GJNI_1453_MONOMER

390. 2-oxo-acid carboxy-lyase (aldehyde-forming), EC 4.1.1.1
   H(+) + a 2-oxocarboxylate <=> CO(2) + aldehyde  (intracellular)
   Genes: MetaCyc_GJNI_5344_MONOMER or MetaCyc_GJNI_5598_MONOMER or MetaCyc_GJNI_5602_MONOMER or MetaCyc_GJNI_1206_MONOMER or MetaCyc_GJNI_1525_MONOMER

391. (S)-3-methyl-2-oxopentanoate:NAD+ 2-oxidoreductase (CoA-methylbutanoylating), EC 1.2.1.-, 1.2.1.25
   CoA + (S)-3-methyl-2-oxovalerate + NAD(+) <=> NADH(2-) + CO(2) + 2-methylbutanoyl-CoA  (intracellular)
   Genes: MetaCyc_GJNI_5857_MONOMER

392. MNXR37192_i, EC 2.3.1.168
   2-methylbutanoyl-CoA + an [apo BCAA dehydrogenase E2 protein] N6-dihydrolipoyl-L-lysine <=> [lipoamide acyltransferase] N6-S-[2-methylbutanoyl]dihydrolipoyl-L-lysine + CoA  (intracellular)

393. MNXR20554_i, EC 1.2.4.4
   (S)-3-methyl-2-oxovalerate + an [apo BCAA dehydrogenase E2 protein] N6-lipoyl-L-lysine <=> [lipoamide acyltransferase] N6-S-[2-methylbutanoyl]dihydrolipoyl-L-lysine + CO(2)  (intracellular)
   Genes: MetaCyc_GJNI_5856_MONOMER or MetaCyc_GJNI_5857_MONOMER or MetaCyc_GJNI_5858_MONOMER

394. MNXR61836_i, EC 2.3.1.37
   H(+) + glycine + succinyl-CoA <=> CoA + CO(2) + 5-aminolevulinate  (intracellular)
   Genes: MetaCyc_GJNI_3535_MONOMER

395. MNXR61463_i, EC 1.2.4.4
   H(+) + 3-methyl-2-oxobutanoate + an [apo BCAA dehydrogenase E2 protein] N6-lipoyl-L-lysine <=> an [apo BCAA dehydrogenase E2 protein] N6-S-[2-methylpropanoyl]dihydrolipoyl-L-lysine + CO(2)  (intracellular)
   Genes: MetaCyc_GJNI_5857_MONOMER or MetaCyc_GJNI_5858_MONOMER

396. MNXR19382_i, EC 2.3.1.168
   isobutyryl-CoA + an [apo BCAA dehydrogenase E2 protein] N6-dihydrolipoyl-L-lysine <=> an [apo BCAA dehydrogenase E2 protein] N6-S-[2-methylpropanoyl]dihydrolipoyl-L-lysine + CoA  (intracellular)

397. MNXR61625_i
   CoA + 2-oxoglutarate + NAD(+) <=> NADH(2-) + CO(2) + succinyl-CoA  (intracellular)
   Genes: MetaCyc_GJNI_1950_MONOMER

398. MNXR61879_i, EC 2.3.1.109
   H(+) + CoA + N(2)-(3-carboxylatopropionyl)-L-arginine(1-) <=> L-argininium(1+) + succinyl-CoA  (intracellular)
   Genes: MetaCyc_GJNI_2444_MONOMER or MetaCyc_GJNI_2443_MONOMER

399. MNXR63343_i, EC 2.3.1.109
   H(+) + N(2)-succinyl-L-ornithinate(1-) + CoA <=> L-ornithinium(1+) + succinyl-CoA  (intracellular)
   Genes: MetaCyc_GJNI_2444_MONOMER or MetaCyc_GJNI_2443_MONOMER

400. MNXR21245_i
   H2O + N5-hydroxy-L-ornithine <=> H(+) + L-ornithinium(1+) + dioxygen  (intracellular)
   Genes: MetaCyc_GJNI_1812_MONOMER

401. R09996
   dioxygen + dinitrogen <=> 2 nitric oxide  (intracellular)

402. MNXR62051_i, EC 1.7.2.1
   H2O + nitric oxide + ferricytochrome c <=> 2 H(+) + nitrite + a reduced c-type cytochrome  (intracellular)
   Genes: MetaCyc_GJNI_520_MONOMER or MetaCyc_GJNI_521_MONOMER or MetaCyc_GJNI_1348_MONOMER

403. MNXR63083_i, EC 1.7.2.-
   3 H(+) + a reduced c-type cytochrome + nitric oxide <=> ferricytochrome c + hydroxylamine  (intracellular)

404. MNXR61914_i, EC 1.9.3.1
   2 H2O + 4 ferricytochrome c <=> 4 a reduced c-type cytochrome + dioxygen  (intracellular)
   Genes: MetaCyc_GJNI_3619_MONOMER or MetaCyc_GJNI_3767_MONOMER or MetaCyc_GJNI_3768_MONOMER or MetaCyc_GJNI_4224_MONOMER or MetaCyc_GJNI_460_MONOMER or MetaCyc_GJNI_735_MONOMER or MetaCyc_GJNI_1284_MONOMER or MetaCyc_GJNI_1492_MONOMER or MetaCyc_GJNI_461_MONOMER or MetaCyc_GJNI_465_MONOMER or MetaCyc_GJNI_736_MONOMER

405. MNXR62050_i, EC 1.7.2.5
   H2O + 2 ferricytochrome c + dinitrogen oxide <=> 2 H(+) + 2 a reduced c-type cytochrome + 2 nitric oxide  (intracellular)

406. MNXR61999_i, EC 1.1.2.3
   (S)-lactate + 2 ferricytochrome c <=> 2 a reduced c-type cytochrome + pyruvate  (intracellular)
   Genes: MetaCyc_GJNI_3863_MONOMER or MetaCyc_GJNI_5705_MONOMER

407. MNXR61976_i, EC 1.7.2.-
   H2O + 2 ferricytochrome c + hydroxylamine <=> 5 H(+) + nitrite + 2 a reduced c-type cytochrome  (intracellular)
   Genes: MetaCyc_GJNI_5758_MONOMER

408. MNXR61920_i, EC 1.1.2.4
   2 H(+) + 2 a reduced c-type cytochrome + pyruvate <=> 2 ferricytochrome c + (R)-lactate  (intracellular)
   Genes: MetaCyc_GJNI_4884_MONOMER

409. MNXR62554_i, EC 1.7.2.4
   H2O + 2 ferricytochrome c + dinitrogen <=> 2 H(+) + 2 a reduced c-type cytochrome + dinitrogen oxide  (intracellular)
   Genes: MetaCyc_GJNI_1644_MONOMER

410. MNXR63084_i
   a reduced c-type cytochrome + an oxidized cytochrome c554 <=> a reduced cytochrome c554 + ferricytochrome c  (intracellular)

411. MNXR61471_i, EC 1.7.2.2
   7 H(+) + nitrite + 6 a reduced c-type cytochrome <=> NH4(+) + 2 H2O + 6 ferricytochrome c  (intracellular)
   Genes: MetaCyc_GJNI_520_MONOMER or MetaCyc_GJNI_521_MONOMER or MetaCyc_GJNI_1348_MONOMER

412. L-aspartate:NADP+ oxidoreductase (deaminating), EC 1.4.1.21
   H2O + L-aspartate(1-) + NADP(+) <=> H(+) + NH4(+) + oxaloacetate + NADPH  (intracellular)
   Genes: MetaCyc_GJNI_4458_MONOMER

413. MNXR57681_i, EC 3.5.1.-, 3.5.1.19
   pyrazinecarboxamide + H2O <=> pyrazine-2-carboxylate + NH4(+)  (intracellular)
   Genes: MetaCyc_GJNI_1463_MONOMER

414. D-amino-acid:(acceptor) oxidoreductase (deaminating), EC 1.4.99.1
   H2O + a D-amino acid + an oxidized electron acceptor <=> H(+) + NH4(+) + AH2 + a 2-oxocarboxylate  (intracellular)
   Genes: MetaCyc_GJNI_1453_MONOMER or MetaCyc_GJNI_3686_MONOMER or MetaCyc_GJNI_2561_MONOMER

415. MNXR58323_i, EC 1.14.19.-, 1.14.19.6
   2 H2O + linoleate + an oxidized electron acceptor <=> AH2 + oleate + dioxygen  (intracellular)
   Genes: MetaCyc_GJNI_5614_MONOMER or MetaCyc_GJNI_5617_MONOMER or MetaCyc_GJNI_58_MONOMER or MetaCyc_GJNI_483_MONOMER or MetaCyc_GJNI_2437_MONOMER

416. (R)-2-hydroxy-acid:acceptor 2-oxidoreductase, EC 1.1.99.6
   pyruvate + AH2 <=> (R)-lactate + an oxidized electron acceptor  (intracellular)
   Genes: MetaCyc_GJNI_120_MONOMER

417. MNXR63425_i, EC 1.5.1.-
   4 H(+) + 2 4-hydroxy-1-pyrroline-2-carboxylate + AH2 <=> 2 cis-4-hydroxy-D-proline zwitterion + an oxidized electron acceptor  (intracellular)

418. NADH:acceptor oxidoreductase, EC 1.6.99.3, 1.6.99.5
   H(+) + NADH(2-) + an oxidized electron acceptor <=> AH2 + NAD(+)  (intracellular)
   Genes: MetaCyc_GJNI_4706_MONOMER or MetaCyc_GJNI_5139_MONOMER or MetaCyc_GJNI_5342_MONOMER

419. MNXR62055_i, EC 1.14.-.-
   H2O + 3-demethylubiquinol-8 + an oxidized electron acceptor <=> 5-methoxy-2-methyl-3-octaprenylhydroquinone + AH2 + dioxygen  (intracellular)

420. MNXR36762_i, EC 2.1.1.201
   H(+) + 5-methoxy-2-methyl-3-octaprenylhydroquinone + S-adenosyl-L-homocysteine <=> S-adenosyl-L-methionine + 6-methoxy-2-octaprenylhydroquinone  (intracellular)
   Genes: MetaCyc_GJNI_650_MONOMER

421. MNXR36761_i, EC 1.14.13.-
   H2O + NADP(+) + 6-methoxy-2-octaprenylhydroquinone <=> H(+) + 2-methoxy-6-(all-trans-octaprenyl)phenol + dioxygen + NADPH  (intracellular)
   Genes: MetaCyc_GJNI_2969_MONOMER

422. superoxide:superoxide oxidoreductase, EC 1.15.1.1
   2 H(+) + 2 superoxide <=> hydrogen peroxide + dioxygen  (intracellular)
   Genes: MetaCyc_GJNI_894_MONOMER

423. MNXR37809_i, EC 1.13.11.11, 1.13.11.52
   2 H(+) + dioxygen + L-tryptophan zwitterion <=> N-formylkynurenine  (intracellular)
   Genes: MetaCyc_GJNI_860_MONOMER

424. MNXR19333_i, EC 1.13.12.16
   nitroethane + dioxygen <=> nitrite + acetaldehyde + MNXM9214_i  (intracellular)
   Genes: MetaCyc_GJNI_336_MONOMER or MetaCyc_GJNI_1589_MONOMER or MetaCyc_GJNI_2418_MONOMER

425. MNXR1047_i, EC 1.11.1.6
   2 H2O + acetaldehyde <=> hydrogen peroxide + ethanol  (intracellular)
   Genes: MetaCyc_GJNI_2941_MONOMER or MetaCyc_GJNI_4547_MONOMER or MetaCyc_GJNI_5798_MONOMER or MetaCyc_GJNI_71_MONOMER

426. MNXR23435_i, EC 3.1.3.1
   ethanol + phosphate <=> ethyl phosphate(2-) + H2O  (intracellular)
   Genes: MetaCyc_GJNI_367_MONOMER or MetaCyc_GJNI_368_MONOMER

427. MNXR9226_i, EC 3.7.1.12
   H2O + cobalt-precorrin-5A <=> H(+) + cobalt-precorrin-5B + acetaldehyde  (intracellular)

428. MNXR9218_i, EC 2.1.1.195
   2 H(+) + S-adenosyl-L-homocysteine + cobalt-precorrin-6A <=> S-adenosyl-L-methionine + cobalt-precorrin-5B  (intracellular)
   Genes: MetaCyc_GJNI_1793_MONOMER

429. MNXR37815_i, EC 2.1.1.151
   H(+) + S-adenosyl-L-homocysteine + cobalt-precorrin-3 <=> S-adenosyl-L-methionine + cobalt-precorrin-2  (intracellular)
   Genes: MetaCyc_GJNI_1797_MONOMER

430. MNXR63613_i, EC 4.99.1.3
   4 H(+) + cobalt-precorrin-2 <=> precorrin-2(7-) + Co(2+)  (intracellular)

431. MNXR4115_i, EC 2.1.1.130
   H(+) + precorrin-3A(7-) + S-adenosyl-L-homocysteine <=> S-adenosyl-L-methionine + precorrin-2(7-)  (intracellular)
   Genes: MetaCyc_GJNI_1797_MONOMER

432. MNXR6043_i, EC 2.1.1.107
   S-adenosyl-L-homocysteine + precorrin-2(7-) <=> S-adenosyl-L-methionine + precorrin-1(8-)  (intracellular)
   Genes: MetaCyc_GJNI_4807_MONOMER or MetaCyc_GJNI_980_MONOMER or MetaCyc_GJNI_1035_MONOMER

433. S-adenosyl-L-methionine:uroporphyrinogen-III C-methyltransferase, EC 2.1.1.107
   H(+) + S-adenosyl-L-homocysteine + precorrin-1(8-) <=> S-adenosyl-L-methionine + uroporphyrinogen III(8-)  (intracellular)
   Genes: MetaCyc_GJNI_4807_MONOMER or MetaCyc_GJNI_980_MONOMER or MetaCyc_GJNI_1035_MONOMER

434. R02961, EC 2.1.1.72
   H(+) + DNA-6-Methyl-Amino-Purines + S-adenosyl-L-homocysteine <=> DNA-Adenines + S-adenosyl-L-methionine  (intracellular)
   Genes: MetaCyc_GJNI_5268_MONOMER or MetaCyc_GJNI_42_MONOMER

435. MNXR37816_i, EC 2.1.1.131
   H(+) + S-adenosyl-L-methionine + cobalt-precorrin-3 <=> S-adenosyl-L-homocysteine + cobalt-precorrin-4  (intracellular)
   Genes: MetaCyc_GJNI_1798_MONOMER

436. MNXR37817_i, EC 2.1.1.133
   S-adenosyl-L-homocysteine + cobalt-precorrin-5A <=> S-adenosyl-L-methionine + cobalt-precorrin-4  (intracellular)
   Genes: MetaCyc_GJNI_1791_MONOMER

437. MNXR36765_i, EC 2.1.1.131
   2 H(+) + precorrin-4(8-) + S-adenosyl-L-homocysteine <=> S-adenosyl-L-methionine + precorrin-3B  (intracellular)
   Genes: MetaCyc_GJNI_1798_MONOMER

438. MNXR37261_i, EC 1.14.13.83
   H2O + NAD(+) + precorrin-3B <=> H(+) + NADH(2-) + precorrin-3A(7-) + dioxygen  (intracellular)
   Genes: MetaCyc_GJNI_1795_MONOMER

439. MNXR23952_i, EC 1.3.1.9
   H(+) + NADH(2-) + a trans dodec-2-enoyl-[acp] <=> a dodecanoyl-[acp] + NAD(+)  (intracellular)

440. MNXR63796_i, EC 2.3.1.41
   H(+) + a dodecanoyl-[acp] + malonyl-CoA <=> CoA + CO(2) + a 3-oxo-myristoyl-[acp]  (intracellular)
   Genes: MetaCyc_GJNI_5913_MONOMER or MetaCyc_GJNI_4033_MONOMER or MetaCyc_GJNI_4282_MONOMER or MetaCyc_GJNI_1461_MONOMER or MetaCyc_GJNI_1770_MONOMER or MetaCyc_GJNI_2497_MONOMER or MetaCyc_GJNI_2501_MONOMER or MetaCyc_GJNI_3117_MONOMER or MetaCyc_GJNI_3493_MONOMER

441. MNXR23878_i, EC 1.1.1.100
   H(+) + NADPH + a 3-oxo-myristoyl-[acp] <=> NADP(+) + an (3R)-3-hydroxymyristoyl-[acp]  (intracellular)

442. MNXR38093_i, EC 2.3.1.191
   H(+) + UDP-2,3-bis(3-hydroxytetradecanoyl)-D-glucosamine(2-) + holo-[acyl-carrier protein] <=> UDP-3-O-[(3R)-3-hydroxytetradecanoyl]-D-glucosamine(1-) + an (3R)-3-hydroxymyristoyl-[acp]  (intracellular)
   Genes: MetaCyc_GJNI_2195_MONOMER

443. MNXR23879_i, EC 4.2.1.59
   H2O + a trans tetradec-2-enoyl-[acp] <=> an (3R)-3-hydroxymyristoyl-[acp]  (intracellular)
   Genes: MetaCyc_GJNI_2194_MONOMER or MetaCyc_GJNI_4282_MONOMER or MetaCyc_GJNI_1461_MONOMER or MetaCyc_GJNI_1770_MONOMER or MetaCyc_GJNI_3117_MONOMER or MetaCyc_GJNI_3493_MONOMER

444. NADPH:quinone oxidoreductase, EC 1.6.5.10, 1.6.5.2
   H(+) + a quinone + NADPH <=> a quinol + NADP(+)  (intracellular)
   Genes: MetaCyc_GJNI_3696_MONOMER or MetaCyc_GJNI_5878_MONOMER

445. MNXR37177_i, EC 1.1.5.4
   a quinone + (S)-malate <=> a quinol + oxaloacetate  (intracellular)
   Genes: MetaCyc_GJNI_3863_MONOMER

446. MNXR52452_i, EC 1.1.5.4
   a menaquinol + oxaloacetate <=> a menaquinone + (S)-malate  (intracellular)

447. MNXR62553_i, EC 1.7.5.2
   H2O + dinitrogen oxide + a menaquinone <=> 2 nitric oxide + a menaquinol  (intracellular)
   Genes: MetaCyc_GJNI_2407_MONOMER

448. MNXR52426_i, EC 1.7.5.1
   2 H(+) + nitrite + H2O + a menaquinone <=> 2 H(+) + nitrate + a menaquinol  (intracellular)
   Genes: MetaCyc_GJNI_519_MONOMER or MetaCyc_GJNI_2366_MONOMER or MetaCyc_GJNI_2367_MONOMER

449. MNXR63917_i, EC 1.6.5.-
   5 H(+) + NADH(2-) + a menaquinone <=> 4 H(+) + a menaquinol + NAD(+)  (intracellular)

450. MNXR63934_i, EC 1.3.5.3
   protoporphyrinogen(2-) + 3 a menaquinone <=> 3 a menaquinol + Protoporphyrin  (intracellular)

451. MNXR52112_i, EC 1.3.5.4
   succinate(2-) + a menaquinone <=> a menaquinol + fumarate(2-)  (intracellular)
   Genes: MetaCyc_GJNI_5289_MONOMER

452. MNXR52040_i, EC 1.1.5.6
   2 H(+) + formate + a menaquinone <=> H(+) + CO(2) + a menaquinol  (intracellular)
   Genes: MetaCyc_GJNI_5236_MONOMER

453. MNXR63898_i, EC 1.12.99.6
   2 H(+) + H2 + a menaquinone <=> 2 H(+) + a menaquinol  (intracellular)
   Genes: MetaCyc_GJNI_4705_MONOMER or MetaCyc_GJNI_4706_MONOMER

454. RXN-13824
   precorrin-6B + S-adenosyl-L-methionine <=> precorrin-7: C44H52N4O14 + S-adenosyl-L-homocysteine + CO(2) + 3 H(+)  (intracellular)
   Genes: MetaCyc_GJNI_1794_MONOMER

455. RXN-13826
   precorrin-7: C44H52N4O14 + S-adenosyl-L-methionine <=> precorrin-8X(7-) + S-adenosyl-L-homocysteine + 2 H(+)  (intracellular)
   Genes: MetaCyc_GJNI_1794_MONOMER

456. S-adenosyl-L-methionine:tRNA 5-methylaminomethyl-2-thiouridine methyltransferase, EC 2.1.1.61
   H(+) + S-adenosyl-L-homocysteine + tRNA containing 5-methylaminomethyl-2-thiouridylate <=> S-adenosyl-L-methionine + a tRNA containing 5-aminomethyl-2-thiouridine  (intracellular)
   Genes: MetaCyc_GJNI_3_MONOMER or MetaCyc_GJNI_2965_MONOMER

457. MNXR19361_i, EC 2.1.1.77
   H(+) + S-adenosyl-L-homocysteine + a protein L-β-isoaspartate α-methyl ester <=> S-adenosyl-L-methionine + a [protein]-L-β-isoaspartate  (intracellular)
   Genes: MetaCyc_GJNI_2721_MONOMER

458. MNXR24845_i, EC 2.1.1.33
   S-adenosyl-L-homocysteine + N7-methylguanine46 in tRNA <=> guanine46 in tRNA + S-adenosyl-L-methionine  (intracellular)
   Genes: MetaCyc_GJNI_2715_MONOMER

459. MNXR61481_i, EC 2.1.1.113
   H(+) + S-adenosyl-L-homocysteine + a DNA-N4-methylcytosine <=> DNA-Cytosines + S-adenosyl-L-methionine  (intracellular)
   Genes: MetaCyc_GJNI_5268_MONOMER

460. MNXR23725_i, EC 2.1.1.64
   H(+) + S-adenosyl-L-homocysteine + ubiquinol-10 <=> S-adenosyl-L-methionine + 3-demethylubiquinol-10  (intracellular)
   Genes: MetaCyc_GJNI_2588_MONOMER

461. MNXR1632_i, EC 2.1.1.64
   H(+) + S-adenosyl-L-homocysteine + ubiquinol-8 <=> S-adenosyl-L-methionine + 3-demethylubiquinol-8  (intracellular)
   Genes: MetaCyc_GJNI_2588_MONOMER

462. MNXR63937_i
   S-adenosyl-L-homocysteine + a protein containing methylthiolated aspartate <=> S-adenosyl-L-methionine + protein polypeptide chain  (intracellular)
   Genes: MetaCyc_GJNI_1576_MONOMER

463. MNXR61741_i, EC 3.4.11.-, 3.4.11.13, 3.4.11.22, 3.4.11.23
   H2O + protein polypeptide chain <=> an L-amino acid + a peptide  (intracellular)
   Genes: MetaCyc_GJNI_4113_MONOMER or MetaCyc_GJNI_4868_MONOMER or MetaCyc_GJNI_2610_MONOMER or MetaCyc_GJNI_2968_MONOMER or MetaCyc_GJNI_3154_MONOMER

464. MNXR61958_i, EC 2.3.2.2
   5-L-glutamyl amino acid + a peptide <=> a (5-L-glutamyl)-L-peptide + an L-amino acid  (intracellular)
   Genes: MetaCyc_GJNI_4853_MONOMER or MetaCyc_GJNI_706_MONOMER

465. amino-acid racemase, EC 5.1.1.10
   an L-amino acid <=> a D-amino acid  (intracellular)
   Genes: MetaCyc_GJNI_2166_MONOMER

466. MNXR61739_i, EC 3.4.11.1, 3.4.11.14, 3.4.11.16, 3.4.11.9, 3.4.16.5, 3.4.17.1, 3.4.17.18, 3.4.17.19
   H2O + a peptide <=> an L-amino acid + a peptide  (intracellular)
   Genes: MetaCyc_GJNI_4113_MONOMER or MetaCyc_GJNI_4868_MONOMER or MetaCyc_GJNI_2610_MONOMER or MetaCyc_GJNI_2968_MONOMER or MetaCyc_GJNI_3154_MONOMER or MetaCyc_GJNI_984_MONOMER

467. MNXR61806_i, EC 3.4.24.32, 3.5.1.28
   H2O + peptidoglycan <=> N-acetylmuramate + a peptide  (intracellular)
   Genes: MetaCyc_GJNI_5058_MONOMER or MetaCyc_GJNI_5414_MONOMER or MetaCyc_GJNI_1910_MONOMER or MetaCyc_GJNI_873_MONOMER

468. MNXR61805_i, EC 3.4.24.3, 3.4.24.7
   a peptide <=> a collagen  (intracellular)
   Genes: MetaCyc_GJNI_4217_MONOMER

469. MNXR61786_i, EC 3.4.21.89
   H2O + a peptide with a leader sequence <=> a leader sequence + a peptide  (intracellular)
   Genes: MetaCyc_GJNI_2489_MONOMER

470. MNXR61742_i, EC 3.4.11.15, 3.4.11.20, 3.4.11.21, 3.4.11.3, 3.4.11.6, 3.4.18.1, 3.4.21.-, 3.4.21.1, 3.4.21.10, 3.4.21.100, 3.4.21.102, 3.4.21.103, 3.4.21.106, 3.4.21.107, 3.4.21.108, 3.4.21.109, 3.4.21.112, 3.4.21.117, 3.4.21.118, 3.4.21.12, 3.4.21.19, 3.4.21.2, 3.4.21.20, 3.4.21.25, 3.4.21.26, 3.4.21.3, 3.4.21.34, 3.4.21.35, 3.4.21.36, 3.4.21.37, 3.4.21.39, 3.4.21.4, 3.4.21.48, 3.4.21.49, 3.4.21.50, 3.4.21.53, 3.4.21.57, 3.4.21.59, 3.4.21.61, 3.4.21.62, 3.4.21.63, 3.4.21.64, 3.4.21.65, 3.4.21.66, 3.4.21.67, 3.4.21.70, 3.4.21.71, 3.4.21.76, 3.4.21.78, 3.4.21.79, 3.4.21.80, 3.4.21.81, 3.4.21.82, 3.4.21.90, 3.4.21.91, 3.4.21.92, 3.4.21.93, 3.4.21.94, 3.4.21.96, 3.4.21.97, 3.4.21.99, 3.4.22.1, 3.4.22.10, 3.4.22.15, 3.4.22.16, 3.4.22.2, 3.4.22.25, 3.4.22.27, 3.4.22.3, 3.4.22.30, 3.4.22.31, 3.4.22.32, 3.4.22.33, 3.4.22.34, 3.4.22.35, 3.4.22.37, 3.4.22.38, 3.4.22.39, 3.4.22.41, 3.4.22.42, 3.4.22.43, 3.4.22.44, 3.4.22.46, 3.4.22.47, 3.4.22.48, 3.4.22.50, 3.4.22.51, 3.4.22.52, 3.4.22.6, 3.4.22.67, 3.4.22.7, 3.4.22.8, 3.4.23.1, 3.4.23.12, 3.4.23.16, 3.4.23.18, 3.4.23.19, 3.4.23.2, 3.4.23.20, 3.4.23.21, 3.4.23.22, 3.4.23.23, 3.4.23.24, 3.4.23.25, 3.4.23.26, 3.4.23.28, 3.4.23.29, 3.4.23.3, 3.4.23.30, 3.4.23.31, 3.4.23.32, 3.4.23.34, 3.4.23.40, 3.4.23.41, 3.4.23.42, 3.4.23.44, 3.4.23.47, 3.4.23.49, 3.4.23.5, 3.4.24.1, 3.4.24.11, 3.4.24.12, 3.4.24.15, 3.4.24.17, 3.4.24.18, 3.4.24.20, 3.4.24.21, 3.4.24.22, 3.4.24.23, 3.4.24.24, 3.4.24.25, 3.4.24.26, 3.4.24.27, 3.4.24.28, 3.4.24.29, 3.4.24.30, 3.4.24.31, 3.4.24.33, 3.4.24.34, 3.4.24.35, 3.4.24.36, 3.4.24.37, 3.4.24.38, 3.4.24.39, 3.4.24.40, 3.4.24.41, 3.4.24.42, 3.4.24.43, 3.4.24.44, 3.4.24.45, 3.4.24.46, 3.4.24.47, 3.4.24.48, 3.4.24.49, 3.4.24.50, 3.4.24.51, 3.4.24.52, 3.4.24.53, 3.4.24.54, 3.4.24.6, 3.4.24.60, 3.4.24.61, 3.4.24.62, 3.4.24.63, 3.4.24.65, 3.4.24.66, 3.4.24.67, 3.4.24.69, 3.4.24.72, 3.4.24.73, 3.4.24.74, 3.4.24.78, 3.4.24.81, 3.4.24.83, 3.4.24.85, 3.4.25.1, 5.3.4.1
   protein polypeptide chain <=> a peptide  (intracellular)
   Genes: MetaCyc_GJNI_637_MONOMER or MetaCyc_GJNI_2587_MONOMER or MetaCyc_GJNI_210_MONOMER or MetaCyc_GJNI_1440_MONOMER or MetaCyc_GJNI_1438_MONOMER or MetaCyc_GJNI_5306_MONOMER

471. MNXR61807_i, EC 3.4.24.-, 3.4.24.55, 3.4.24.76, 3.4.24.77
   H2O + protein polypeptide chain <=> a peptide  (intracellular)
   Genes: MetaCyc_GJNI_637_MONOMER

472. MNXR61783_i, EC 3.4.21.83, 3.4.24.16, 3.4.24.70
   oligopeptide <=> a peptide  (intracellular)
   Genes: MetaCyc_GJNI_637_MONOMER or MetaCyc_GJNI_4738_MONOMER or MetaCyc_GJNI_2359_MONOMER

473. MNXR61801_i, EC 3.4.23.43
   a cleaved type IV prepillin + a peptide <=> a type IV prepillin  (intracellular)
   Genes: MetaCyc_GJNI_3089_MONOMER

474. MNXR61754_i, EC 3.4.14.11
   H2O + protein polypeptide chain <=> a peptide + dipeptide  (intracellular)
   Genes: MetaCyc_GJNI_4205_MONOMER or MetaCyc_GJNI_5568_MONOMER

475. MNXR61809_i, EC 3.4.24.57
   H2O + a O-sialoglycoprotein <=> a peptide  (intracellular)
   Genes: MetaCyc_GJNI_5333_MONOMER

476. MNXR61770_i, EC 3.4.21.101, 3.4.23.4
   H2O + casein <=> a peptide  (intracellular)
   Genes: MetaCyc_GJNI_5549_MONOMER

477. MNXR61747_i, EC 3.4.11.5
   L-proline + a peptide <=> a L-prolyl peptide + H2O  (intracellular)
   Genes: MetaCyc_GJNI_3733_MONOMER

478. ATP:protein phosphotransferase, EC 2.7.1.13, 2.7.11.1, 2.7.11.10, 2.7.11.11, 2.7.11.12, 2.7.11.13, 2.7.11.17, 2.7.11.21, 2.7.11.22, 2.7.11.24, 2.7.11.25, 2.7.11.30, 2.7.11.8, 2.7.11.9, 2.7.12.1, 2.7.12.2
   ATP + protein polypeptide chain <=> a phosphoprotein + ADP  (intracellular)
   Genes: MetaCyc_GJNI_5681_MONOMER or MetaCyc_GJNI_227_MONOMER or MetaCyc_GJNI_539_MONOMER or MetaCyc_GJNI_610_MONOMER or MetaCyc_GJNI_1277_MONOMER

479. MNXR61880_i, EC 2.3.2.8
   protein polypeptide chain + Arg-tRNA(Arg) <=> tRNA(Arg) + a [protein]-L-arginine  (intracellular)
   Genes: MetaCyc_GJNI_1903_MONOMER

480. L-Leucyl-tRNA:protein leucyltransferase, EC 2.3.2.6
   Leu-tRNA(Leu) + protein polypeptide chain <=> L-leucyl-protein + polynucleotide  (intracellular)
   Genes: MetaCyc_GJNI_1902_MONOMER

481. MNXR63935_i, EC 2.5.1.75
   Dimethylallyl diphosphate + polynucleotide <=> diphosphate(3-) + a tRNA containing N6-dimethylallyladenosine  (intracellular)
   Genes: MetaCyc_GJNI_2891_MONOMER

482. MNXR21232_i
   H(+) + ATP + salicylate <=> diphosphate(3-) + salicylate-adenylate  (intracellular)
   Genes: MetaCyc_GJNI_4134_MONOMER

483. MNXR20176_i, EC 6.3.4.15
   a biotinylated [BCCP monomer] + diphosphate(3-) + AMP <=> a [biotin-carboxyl-carrier protein monomer] + ATP + biotin  (intracellular)
   Genes: MetaCyc_GJNI_405_MONOMER

484. MNXR3900_i, EC 3.6.1.-
   H2O + dATP <=> H(+) + diphosphate(3-) + dAMP  (intracellular)
   Genes: MetaCyc_GJNI_658_MONOMER

485. MNXR20784_i, EC 6.3.4.5
   H(+) + canavaninosuccinate + diphosphate(3-) + AMP <=> O-ureidohomoserine + ATP + L-aspartate(1-)  (intracellular)
   Genes: MetaCyc_GJNI_1757_MONOMER or MetaCyc_GJNI_306_MONOMER

486. geranylgeranyl-diphosphate:geranylgeranyl-diphosphate geranylgeranyltransferase, EC 2.5.1.-, 2.5.1.99
   2 Geranylgeranyl diphosphate <=> 2 diphosphate(3-) + all-trans-phytoene  (intracellular)
   Genes: MetaCyc_GJNI_3764_MONOMER or MetaCyc_GJNI_5925_MONOMER